One subsystem of AGORA2 Bacteroides nov ERR2221375, a genome-scale metabolic model of Bacteroides nov ERR2221375, version 2.01: 9 reactions and 8 genes.

1. anthranilate synthase, EC 4.1.3.27
   chorismate + L-glutamine -> anthranilate + L-glutamate + H+ + Pyruvate  (cytosol)
   Genes: ERR2221375.contigs.RAST.CDS.1014 and ERR2221375.contigs.RAST.CDS.1015

2. anthranilate phosphoribosyltransferase, EC 2.4.2.18
   anthranilate + 5-Phospho-alpha-D-ribose 1-diphosphate -> Diphosphate + N-(5-Phospho-D-ribosyl)anthranilate  (cytosol)
   Genes: ERR2221375.contigs.RAST.CDS.1013

3. phosphoribosylanthranilate isomerase, EC 5.3.1.24
   N-(5-Phospho-D-ribosyl)anthranilate <-> 1-(2-Carboxyphenylamino)-1-deoxy-D-ribulose 5-phosphate  (cytosol)
   Genes: ERR2221375.contigs.RAST.CDS.1011

4. indole-3-glycerol-phosphate synthase, EC 4.1.1.48
   1-(2-Carboxyphenylamino)-1-deoxy-D-ribulose 5-phosphate + H+ -> C-(3-Indolyl)-glycerol 3-phosphate + CO2 + H2O  (cytosol)
   Genes: ERR2221375.contigs.RAST.CDS.1012

5. tryptophan synthase (indoleglycerol phosphate), EC 4.2.1.20
   C-(3-Indolyl)-glycerol 3-phosphate + L-serine -> Glyceraldehyde 3-phosphate + H2O + L-tryptophan  (cytosol)
   Genes: ERR2221375.contigs.RAST.CDS.1016 and ERR2221375.contigs.RAST.CDS.1010

6. (1S,2R)-1-C-(indol-3-yl)glycerol 3-phosphate, EC 4.2.1.20
   C-(3-Indolyl)-glycerol 3-phosphate <-> Glyceraldehyde 3-phosphate + Indole  (cytosol)
   Genes: ERR2221375.contigs.RAST.CDS.1010 and ERR2221375.contigs.RAST.CDS.1016

7. tryptophan synthase (indole), EC 4.2.1.122, 4.2.1.20
   Indole + L-serine -> H2O + L-tryptophan  (cytosol)
   Genes: ERR2221375.contigs.RAST.CDS.1016 and ERR2221375.contigs.RAST.CDS.1010

8. Tryptophanase (L-tryptophan) irreversible
   H2O + L-tryptophan -> Indole + Ammonium + Pyruvate  (cytosol)
   Genes: ERR2221375.contigs.RAST.CDS.3962

9. anthranilate synthase 2, EC 4.1.3.27
   chorismate + Ammonium -> anthranilate + H2O + H+ + Pyruvate  (cytosol)
   Genes: ERR2221375.contigs.RAST.CDS.1015 and ERR2221375.contigs.RAST.CDS.1014

Genes: ERR2221375.contigs.RAST.CDS.1013, ERR2221375.contigs.RAST.CDS.1014, ERR2221375.contigs.RAST.CDS.1015, ERR2221375.contigs.RAST.CDS.1012, ERR2221375.contigs.RAST.CDS.1011, ERR2221375.contigs.RAST.CDS.3962, ERR2221375.contigs.RAST.CDS.1016, ERR2221375.contigs.RAST.CDS.1010

Subsystem: Tryptophan metabolism